One subsystem of blankName (saracardoso/Metabolic_Models), a genome-scale metabolic model of Homo sapiens: 33 reactions and 47 genes.

reaction | equation | compartment | EC | gene rule | PMID
MAR01568 | acetaldehyde + H2O + NAD+ => acetate + 2 H+ + NADH | cytosol | 1.2.1.4, 1.2.1.5 | ALDH3B1 or ALDH3A1 or ALDH3B2 or ALDH1A3 | 11790142, 2060039, 2549038, 4387261, 8155713, 8328987 Closed in the default model.
MAR04087 | malate + NAD+ => CO2 + NADH + pyruvate | mitochondria | 1.1.1.38, 1.1.1.39 | ME2 or ME3 | 15989682, 16171388, 4407365, 4778267, 7757881, 8106447 Closed in the default model.
MAR04143 | ATP + HCO3- + pyruvate => ADP + H+ + OAA + Pi | mitochondria | 6.4.1.1 | PC | 12437512, 7918683
MAR04103 | GTP + OAA => CO2 + GDP + PEP | mitochondria | 4.1.1.32 | PCK2 | 11851336, 14505680, 728402, 8325643, 8645161 Closed in the default model.
MAR04280 | H+ + NADH + pyruvate <=> L-lactate + NAD+ | mitochondria | 1.1.1.27 | LDHB or LDHA or UEVLD or LDHC or LDHAL6A or LDHAL6B | 12042361, 17045662, 7449128, 9927705, 18253497
MAR04089 | malate + NADP+ => CO2 + NADPH + pyruvate | cytosol | 1.1.1.38, 1.1.1.40 | RWDD2A or ME1 | 15989682, 16171388, 1935931, 4407365, 4778267, 7757881, 8106447
MAR08512 | D-lactate + NAD+ <=> H+ + NADH + pyruvate | cytosol | 1.1.2.4 | LDHD | -
MAR04091 | malate + NADP+ => CO2 + NADPH + pyruvate | mitochondria | 1.1.1.38, 1.1.1.40 | ME2 or ME3 | 15989682, 16171388, 1935931, 4407365, 4778267, 7757881, 8106447 Closed in the default model.
MAR04093 | acetyl-CoA + H2O => acetate + CoA + H+ | cytosol | 3.1.2.1 | ACOT12 | 11322891, 12545200, 16951743, 34392, 6151837, 7696329 Closed in the default model.
MAR04095 | acetyl-CoA + H2O => acetate + CoA + H+ | mitochondria | 3.1.2.1 | ACOT12 | 11322891, 12545200, 16951743, 34392, 6151837, 7696329 Closed in the default model.
MAR04101 | GTP + OAA => CO2 + GDP + PEP | cytosol | 4.1.1.32 | PCK1 | 11851336, 14505680, 728402, 8325643, 8645161 Closed in the default model.
MAR04193 | CDP + H+ + PEP => CTP + pyruvate | cytosol | 2.7.1.40 | PKM or PKLR | 1009117, 7154942 Closed in the default model.
MAR08498 | acetone + H+ + NADPH + O2 => H2O + hydroxyacetone + NADP+ | cytosol | - | CYP2E1 | - Closed in the default model.
MAR08499 | H+ + hydroxyacetone + NADPH + O2 => 2 H2O + methylglyoxal + NADP+ | cytosol | - | CYP2E1 | - Closed in the default model.
MAR03853 | GSH + methylglyoxal => (R)-S-lactoylglutathione | cytosol | 4.4.1.5 | GLO1 or GLOD4 | - Closed in the default model.
MAR03857 | (R)-S-lactoylglutathione + H2O => D-lactate + GSH + H+ | cytosol | 3.1.2.6 | HAGH or HAGHL | - Closed in the default model.
MAR03859 | D-lactate [cytosol] + 2 ferricytochrome C [mitochondria] => 2 ferrocytochrome C [mitochondria] + 2 H+ [cytosol] + pyruvate [cytosol] | several | 1.1.2.4 | LDHD or CYB5D1 | - Closed in the default model.
MAR08502 | (R)-S-lactoylglutathione + H+ + NADH => D-lactaldehyde + GSH + NAD+ | cytosol | 1.1.1.1 | ADHFE1 or ADH6 or ADH1A or ADH7 or ADH1B or ADH5 or ADH4 or ADH1C | - Closed in the default model.
MAR08504 | D-lactaldehyde + H2O + NAD+ => D-lactate + 2 H+ + NADH | cytosol | 1.2.1.3 | ALDH3A2 or ALDH2 or ALDH1B1 or ALDH9A1 or ALDH7A1 | - Closed in the default model.
MAR08509 | D-lactaldehyde + H+ + NADPH => NADP+ + propane-1,2-diol | cytosol | 1.1.1.21, 1.1.1.2 | AKR7A2 or AKR1B1 or AKR1A1 | -
MAR08507 | NAD+ + propane-1,2-diol => D-lactaldehyde + H+ + NADH | cytosol | - | ADHFE1 or ADH6 or PTGR3 or ADH1A or ADH7 or ADH1B or ADH5 or ADH4 or ADH1C | - Closed in the default model.
MAR08508 | NAD+ + propane-1,2-diol => H+ + lactaldehyde + NADH | cytosol | - | ADHFE1 or ADH6 or PTGR3 or ADH1A or ADH7 or ADH1B or ADH5 or ADH4 or ADH1C | - Closed in the default model.
MAR03855 | H+ + lactaldehyde + NADPH => NADP+ + propane-1,2-diol | cytosol | 1.1.1.21 | AKR1B1 or AKR1B10 | - Closed in the default model.
MAR08503 | H2O + lactaldehyde + NAD+ => 2 H+ + L-lactate + NADH | cytosol | 1.2.1.4, 1.2.1.5 | ALDH3B1 or ALDH3A2 or ALDH3A1 or ALDH3B2 or ALDH9A1 or ALDH7A1 or ALDH1A3 | - Closed in the default model.
MAR08514 | 2 ferricytochrome C [mitochondria] + L-lactate [cytosol] => 2 ferrocytochrome C [mitochondria] + 2 H+ [cytosol] + pyruvate [cytosol] | several | 1.1.2.4 | LDHD or CYB5D1 | - Closed in the default model.
MAR03854 | H+ + methylglyoxal + NADH => lactaldehyde + NAD+ | cytosol | 1.1.1.21 | AKR1B1 or AKR1B10 | - Closed in the default model.
MAR08497 | H+ + methylglyoxal + NADPH => hydroxyacetone + NADP+ | cytosol | 1.1.1.21, 1.1.1.2 | AKR7A2 or AKR1B1 or AKR1A1 | - Closed in the default model.
MAR08500 | H+ + hydroxyacetone + NADPH => NADP+ + propane-1,2-diol | cytosol | 1.1.1.21, 1.1.1.2 | AKR7A2 or AKR1B1 or AKR1A1 | - Closed in the default model.
MAR08501 | H+ + methylglyoxal + NADPH => D-lactaldehyde + NADP+ | cytosol | 1.1.1.79, 1.1.1.81 | GRHPR | - Closed in the default model.
MAR08506 | H2O + lactaldehyde + NAD+ => 2 H+ + L-lactate + NADH | mitochondria | 1.2.1.3 | ALDH3A2 or ALDH2 or ALDH1B1 or ALDH9A1 or ALDH7A1 | - Closed in the default model.
MAR08511 | (R)-S-lactoylglutathione + H2O => D-lactate + GSH + H+ | mitochondria | 3.1.2.6 | HAGH or HAGHL | - Closed in the default model.
MAR08516 | DHAP => methylglyoxal + Pi | cytosol | - | AUH | -
MAR08517 | GAP => methylglyoxal + Pi | cytosol | 4.2.3.3 | - | - Closed in the default model.

Genes: ALDH3B1, ALDH3A1, ALDH3B2, ALDH1A3, GLO1, GLOD4, AKR1B1, AKR1B10, HAGH, HAGHL, LDHD, CYB5D1, ME2, ME3, RWDD2A, ME1, ACOT12, PCK1, PCK2, PC, PKM, PKLR, AKR7A2, AKR1A1, CYP2E1, GRHPR, ADHFE1, ADH6, ADH1A, ADH7, ADH1B, ADH5, ADH4, ADH1C, ALDH3A2, ALDH9A1, ALDH7A1, ALDH2, ALDH1B1, PTGR3, AUH, LDHB, LDHA, UEVLD, LDHC, LDHAL6A, LDHAL6B

Subsystem: Pyruvate metabolism